Lactobacillus paracasei strain RI-194 (Tjmoutinho/Lactobacillus): Transport (part 1 of 2)
Organism: Lacticaseibacillus paracasei
114 reactions and 123 genes.
The model file names no subsystems; reactions are grouped by the subsystem or pathway that their identifiers have in BiGG, VMH, KEGG or MetaCyc, so a group may be only a fragment of its pathway.

1. hydrogenase (ubiquinone-8: 2 protons) (rxn10118_c), EC 1.18.99.1
   2 H+ [cytosol] + H2 [cytosol] + Ubiquinone-8 [cytosol] => 2 H+ [extracellular] + Ubiquinol-8 [cytosol]
   Genes: 1597__SBML_DOTkSBML_DOT__peg_._1540 or 1597__SBML_DOTkSBML_DOT__peg_._709 or 1597__SBML_DOTkSBML_DOT__peg_._710

2. L-methionine R-oxide transport via ABC system (rxn05614_c)
   H2O [cytosol] + ATP [cytosol] + L-methionine R-oxide [extracellular] => ADP [cytosol] + Phosphate [cytosol] + H+ [cytosol] + L-methionine R-oxide [cytosol]
   Genes: (1597__SBML_DOTkSBML_DOT__peg_._2803 or 1597__SBML_DOTkSBML_DOT__peg_._2805 or 1597__SBML_DOTkSBML_DOT__peg_._929) and 1597__SBML_DOTkSBML_DOT__peg_._2801

3. Lead (Pb+2) ABC transporter (rxn10344_c)
   H2O [cytosol] + ATP [cytosol] + Pb [cytosol] => ADP [cytosol] + Phosphate [cytosol] + H+ [cytosol] + Pb [extracellular]
   Genes: 1597__SBML_DOTkSBML_DOT__peg_._1178 or 1597__SBML_DOTkSBML_DOT__peg_._136 or 1597__SBML_DOTkSBML_DOT__peg_._1744

4. glycine transport in/out via proton symport (rxn05582_c), EC 2.A.3.1.-
   Glycine [extracellular] + H+ [extracellular] <=> Glycine [cytosol] + H+ [cytosol]
   Genes: 1597__SBML_DOTkSBML_DOT__peg_._1278

5. oligopeptide-transporting ATPase (rxn05542_c), EC 3.6.3.23, 3.A.1.5.-
   H2O [cytosol] + ATP [cytosol] + L-alanylglycine [extracellular] => ADP [cytosol] + Phosphate [cytosol] + H+ [cytosol] + L-alanylglycine [cytosol]
   Genes: (1597__SBML_DOTkSBML_DOT__peg_._1014 or 1597__SBML_DOTkSBML_DOT__peg_._529 or 1597__SBML_DOTkSBML_DOT__peg_._6) or (1597__SBML_DOTkSBML_DOT__peg_._1012 or 1597__SBML_DOTkSBML_DOT__peg_._527 or 1597__SBML_DOTkSBML_DOT__peg_._9) or (1597__SBML_DOTkSBML_DOT__peg_._1013 or 1597__SBML_DOTkSBML_DOT__peg_._530 or 1597__SBML_DOTkSBML_DOT__peg_._7) or (1597__SBML_DOTkSBML_DOT__peg_._1010 or 1597__SBML_DOTkSBML_DOT__peg_._1439 or 1597__SBML_DOTkSBML_DOT__peg_._2037 or 1597__SBML_DOTkSBML_DOT__peg_._2289 or 1597__SBML_DOTkSBML_DOT__peg_._3019 or 1597__SBML_DOTkSBML_DOT__peg_._526)

6. Dipeptide transport via ABC system (ala-thr) (rxn05545_c), EC 3.A.1.5.-
   H2O [cytosol] + ATP [cytosol] + ala-L-Thr-L [extracellular] => ADP [cytosol] + Phosphate [cytosol] + H+ [cytosol] + ala-L-Thr-L [cytosol]
   Genes: (1597__SBML_DOTkSBML_DOT__peg_._1014 or 1597__SBML_DOTkSBML_DOT__peg_._529 or 1597__SBML_DOTkSBML_DOT__peg_._6) or (1597__SBML_DOTkSBML_DOT__peg_._1012 or 1597__SBML_DOTkSBML_DOT__peg_._527 or 1597__SBML_DOTkSBML_DOT__peg_._9) or (1597__SBML_DOTkSBML_DOT__peg_._1013 or 1597__SBML_DOTkSBML_DOT__peg_._530 or 1597__SBML_DOTkSBML_DOT__peg_._7) or (1597__SBML_DOTkSBML_DOT__peg_._1010 or 1597__SBML_DOTkSBML_DOT__peg_._1439 or 1597__SBML_DOTkSBML_DOT__peg_._2037 or 1597__SBML_DOTkSBML_DOT__peg_._2289 or 1597__SBML_DOTkSBML_DOT__peg_._3019 or 1597__SBML_DOTkSBML_DOT__peg_._526)

7. Dipeptide transport via ABC system (ala-glu) (rxn05541_c), EC 3.A.1.5.-
   H2O [cytosol] + ATP [cytosol] + ala-L-glu-L [extracellular] => ADP [cytosol] + Phosphate [cytosol] + H+ [cytosol] + ala-L-glu-L [cytosol]
   Genes: (1597__SBML_DOTkSBML_DOT__peg_._1014 or 1597__SBML_DOTkSBML_DOT__peg_._529 or 1597__SBML_DOTkSBML_DOT__peg_._6) or (1597__SBML_DOTkSBML_DOT__peg_._1012 or 1597__SBML_DOTkSBML_DOT__peg_._527 or 1597__SBML_DOTkSBML_DOT__peg_._9) or (1597__SBML_DOTkSBML_DOT__peg_._1013 or 1597__SBML_DOTkSBML_DOT__peg_._530 or 1597__SBML_DOTkSBML_DOT__peg_._7) or (1597__SBML_DOTkSBML_DOT__peg_._1010 or 1597__SBML_DOTkSBML_DOT__peg_._1439 or 1597__SBML_DOTkSBML_DOT__peg_._2037 or 1597__SBML_DOTkSBML_DOT__peg_._2289 or 1597__SBML_DOTkSBML_DOT__peg_._3019 or 1597__SBML_DOTkSBML_DOT__peg_._526)

8. salicin transport via PEP:Pyr PTS (rxn05647_c)
   Phosphoenolpyruvate [cytosol] + Salicin [extracellular] <=> Pyruvate [cytosol] + Salicin-6P [cytosol]
   Genes: (1597__SBML_DOTkSBML_DOT__peg_._1527 or 1597__SBML_DOTkSBML_DOT__peg_._2161 or 1597__SBML_DOTkSBML_DOT__peg_._2240) and (1597__SBML_DOTkSBML_DOT__peg_._1527 or 1597__SBML_DOTkSBML_DOT__peg_._2161 or 1597__SBML_DOTkSBML_DOT__peg_._2240) and (1597__SBML_DOTkSBML_DOT__peg_._1527 or 1597__SBML_DOTkSBML_DOT__peg_._2161 or 1597__SBML_DOTkSBML_DOT__peg_._2240) and 1597__SBML_DOTkSBML_DOT__peg_._151

9. D-glucosamine transport via PEP:Pyr PTS (rxn05569_c)
   Phosphoenolpyruvate [cytosol] + GLUM [extracellular] <=> Pyruvate [cytosol] + D-Glucosamine phosphate [cytosol]
   Genes: 1597__SBML_DOTkSBML_DOT__peg_._151

10. D-fructose transport via PEP:Pyr PTS (rxn05560_c)
   Phosphoenolpyruvate [cytosol] + D-Fructose [extracellular] <=> Pyruvate [cytosol] + D-fructose-1-phosphate [cytosol]
   Genes: 1597__SBML_DOTkSBML_DOT__peg_._151 and 1597__SBML_DOTkSBML_DOT__peg_._381 and 1597__SBML_DOTkSBML_DOT__peg_._381 and 1597__SBML_DOTkSBML_DOT__peg_._381

11. mannitol transport via PEP:Pyr PTS (rxn05617_c)
   Phosphoenolpyruvate [cytosol] + D-Mannitol [extracellular] <=> Pyruvate [cytosol] + D-mannitol-1-phosphate [cytosol]
   Genes: (1597__SBML_DOTkSBML_DOT__peg_._751 or 1597__SBML_DOTkSBML_DOT__peg_._959) and (1597__SBML_DOTkSBML_DOT__peg_._751 or 1597__SBML_DOTkSBML_DOT__peg_._959) and (1597__SBML_DOTkSBML_DOT__peg_._753 or 1597__SBML_DOTkSBML_DOT__peg_._959) and 1597__SBML_DOTkSBML_DOT__peg_._151

12. maltose transport via PEP:Pyr PTS (rxn05607_c)
   Phosphoenolpyruvate [cytosol] + Maltose [extracellular] <=> Pyruvate [cytosol] + maltose-6-phosphate [cytosol]
   Genes: 1597__SBML_DOTkSBML_DOT__peg_._1509 and 1597__SBML_DOTkSBML_DOT__peg_._1509 and 1597__SBML_DOTkSBML_DOT__peg_._151

13. sucrose transport via PEP:Pyr PTS (rxn05655_c)
   Phosphoenolpyruvate [cytosol] + Sucrose [extracellular] <=> Pyruvate [cytosol] + 6-Phosphosucrose [cytosol]
   Genes: (1597__SBML_DOTkSBML_DOT__peg_._1939 or 1597__SBML_DOTkSBML_DOT__peg_._2959) and (1597__SBML_DOTkSBML_DOT__peg_._1939 or 1597__SBML_DOTkSBML_DOT__peg_._2959) and 1597__SBML_DOTkSBML_DOT__peg_._151

14. Galactitol transport via PEP:Pyr PTS (rxn05567_c)
   Phosphoenolpyruvate [cytosol] + Dulcose [extracellular] <=> Pyruvate [cytosol] + Galactitol 1-phosphate [cytosol]
   Genes: (1597__SBML_DOTkSBML_DOT__peg_._1452 or 1597__SBML_DOTkSBML_DOT__peg_._2749 or 1597__SBML_DOTkSBML_DOT__peg_._3149) and (1597__SBML_DOTkSBML_DOT__peg_._3076 or 1597__SBML_DOTkSBML_DOT__peg_._3148) and 1597__SBML_DOTkSBML_DOT__peg_._151 and 1597__SBML_DOTkSBML_DOT__peg_._3150

15. N-Acetyl-D-glucosamine transport via PEP:Pyr PTS (rxn05485_c)
   Phosphoenolpyruvate [cytosol] + N-Acetyl-D-glucosamine [extracellular] <=> Pyruvate [cytosol] + N-Acetyl-D-glucosamine 6-phosphate [cytosol]
   Genes: 1597__SBML_DOTkSBML_DOT__peg_._151

16. arbutin transport via PEP:Pyr PTS (rxn05501_c)
   Phosphoenolpyruvate [cytosol] + Ursin [extracellular] <=> Pyruvate [cytosol] + Arbutin-6P [cytosol]
   Genes: (1597__SBML_DOTkSBML_DOT__peg_._1527 or 1597__SBML_DOTkSBML_DOT__peg_._2161 or 1597__SBML_DOTkSBML_DOT__peg_._2240) and (1597__SBML_DOTkSBML_DOT__peg_._1527 or 1597__SBML_DOTkSBML_DOT__peg_._2161 or 1597__SBML_DOTkSBML_DOT__peg_._2240) and (1597__SBML_DOTkSBML_DOT__peg_._1527 or 1597__SBML_DOTkSBML_DOT__peg_._2161 or 1597__SBML_DOTkSBML_DOT__peg_._2240) and 1597__SBML_DOTkSBML_DOT__peg_._151

17. Lactose transport via PEP:Pyr PTS (rxn10865_c)
   Phosphoenolpyruvate [cytosol] + LACT [extracellular] <=> Pyruvate [cytosol] + Lactose-6-phosphate [cytosol]
   Genes: 1597__SBML_DOTkSBML_DOT__peg_._2444 or 1597__SBML_DOTkSBML_DOT__peg_._2442 or 1597__SBML_DOTkSBML_DOT__peg_._2444

18. D-sorbitol transport via PEP:Pyr PTS (rxn10184_c)
   Phosphoenolpyruvate [cytosol] + Sorbitol [extracellular] <=> Pyruvate [cytosol] + Sorbitol 6-phosphate [cytosol]
   Genes: 1597__SBML_DOTkSBML_DOT__peg_._151 and 1597__SBML_DOTkSBML_DOT__peg_._3121 and 1597__SBML_DOTkSBML_DOT__peg_._3123

19. D-mannose transport via PEP:Pyr PTS (rxn05610_c)
   Phosphoenolpyruvate [cytosol] + D-Mannose [extracellular] <=> Pyruvate [cytosol] + D-mannose-6-phosphate [cytosol]
   Genes: (1597__SBML_DOTkSBML_DOT__peg_._1880 or 1597__SBML_DOTkSBML_DOT__peg_._3104 or 1597__SBML_DOTkSBML_DOT__peg_._820) or ((1597__SBML_DOTkSBML_DOT__peg_._1884 or 1597__SBML_DOTkSBML_DOT__peg_._818) and (1597__SBML_DOTkSBML_DOT__peg_._3103 or 1597__SBML_DOTkSBML_DOT__peg_._819) and (1597__SBML_DOTkSBML_DOT__peg_._818 or 1597__SBML_DOTkSBML_DOT__peg_._937) and 1597__SBML_DOTkSBML_DOT__peg_._151)

20. D-glucose transport via PEP:Pyr PTS (rxn05226_c)
   D-Glucose [extracellular] + Phosphoenolpyruvate [cytosol] <=> Pyruvate [cytosol] + D-glucose-6-phosphate [cytosol]
   Genes: 1597__SBML_DOTkSBML_DOT__peg_._151 or (1597__SBML_DOTkSBML_DOT__peg_._1509 and 1597__SBML_DOTkSBML_DOT__peg_._1509)

21. trehalose transport via PEP:Pyr PTS (rxn02005_c)
   Phosphoenolpyruvate [cytosol] + TRHL [extracellular] <=> Pyruvate [cytosol] + Trehalose 6-phosphate [cytosol]
   Genes: 1597__SBML_DOTkSBML_DOT__peg_._151 and 1597__SBML_DOTkSBML_DOT__peg_._2085 and 1597__SBML_DOTkSBML_DOT__peg_._2085

22. cellobiose transport via PEP:Pyr PTS (rxn05518_c)
   Phosphoenolpyruvate [cytosol] + CELB [extracellular] <=> Pyruvate [cytosol] + cellobiose 6-phoshate [cytosol]
   Genes: ((1597__SBML_DOTkSBML_DOT__peg_._1003 or 1597__SBML_DOTkSBML_DOT__peg_._171 or 1597__SBML_DOTkSBML_DOT__peg_._2739 or 1597__SBML_DOTkSBML_DOT__peg_._829) and (1597__SBML_DOTkSBML_DOT__peg_._169 or 1597__SBML_DOTkSBML_DOT__peg_._2745 or 1597__SBML_DOTkSBML_DOT__peg_._832 or 1597__SBML_DOTkSBML_DOT__peg_._999)) or (1597__SBML_DOTkSBML_DOT__peg_._1582 or 1597__SBML_DOTkSBML_DOT__peg_._172 or 1597__SBML_DOTkSBML_DOT__peg_._2740 or 1597__SBML_DOTkSBML_DOT__peg_._830)

23. Cadmium-translocating P-type ATPase (rxn05516_c), EC 3.6.3.3, 3.6.3.46, 3.A.3.-.-
   H2O [cytosol] + ATP [cytosol] + Cd2+ [cytosol] => ADP [cytosol] + Phosphate [cytosol] + H+ [cytosol] + Cd2+ [extracellular]
   Genes: 1597__SBML_DOTkSBML_DOT__peg_._1178 or 1597__SBML_DOTkSBML_DOT__peg_._136 or 1597__SBML_DOTkSBML_DOT__peg_._1744

24. ATP phosphohydrolase (glycerol-3-phosphate-importing) (rxn05158_c), EC 3.6.3.20, 7.6.2.j
   H2O [cytosol] + ATP [cytosol] + Glycerol-3-phosphate [extracellular] => ADP [cytosol] + Phosphate [cytosol] + H+ [cytosol] + Glycerol-3-phosphate [cytosol]
   Genes: 1597__SBML_DOTkSBML_DOT__peg_._3056 or 1597__SBML_DOTkSBML_DOT__peg_._3058 or 1597__SBML_DOTkSBML_DOT__peg_._3057

25. H2Ot5 (rxn05319_c)
   H2O [cytosol] => H2O [extracellular]

26. oligopeptide-transporting ATPase (rxn05539_c), EC 3.6.3.23, 3.A.1.5.-
   H2O [cytosol] + ATP [cytosol] + Cys-Gly [extracellular] => ADP [cytosol] + Phosphate [cytosol] + H+ [cytosol] + Cys-Gly [cytosol]
   Genes: (1597__SBML_DOTkSBML_DOT__peg_._1014 or 1597__SBML_DOTkSBML_DOT__peg_._529 or 1597__SBML_DOTkSBML_DOT__peg_._6) or (1597__SBML_DOTkSBML_DOT__peg_._1012 or 1597__SBML_DOTkSBML_DOT__peg_._527 or 1597__SBML_DOTkSBML_DOT__peg_._9) or (1597__SBML_DOTkSBML_DOT__peg_._1013 or 1597__SBML_DOTkSBML_DOT__peg_._530 or 1597__SBML_DOTkSBML_DOT__peg_._7) or (1597__SBML_DOTkSBML_DOT__peg_._1010 or 1597__SBML_DOTkSBML_DOT__peg_._1439 or 1597__SBML_DOTkSBML_DOT__peg_._2037 or 1597__SBML_DOTkSBML_DOT__peg_._2289 or 1597__SBML_DOTkSBML_DOT__peg_._3019 or 1597__SBML_DOTkSBML_DOT__peg_._526)

27. D-gluconate transport via proton symport, reversible (rxn05571_c)
   H+ [extracellular] + GLCN [extracellular] <=> H+ [cytosol] + GLCN [cytosol]
   Genes: 1597__SBML_DOTkSBML_DOT__peg_._2345

28. Ammonia transport via diffusion (rxn05466_c)
   NH3 [extracellular] <=> NH3 [cytosol]
   Genes: 1597__SBML_DOTkSBML_DOT__peg_._1929

29. hexanesulfonate transport via ABC system (rxn05585_c)
   H2O [cytosol] + ATP [cytosol] + hexanesulfonate [extracellular] => ADP [cytosol] + Phosphate [cytosol] + H+ [cytosol] + hexanesulfonate [cytosol]
   Genes: 1597__SBML_DOTkSBML_DOT__peg_._2524

30. iron (II) transport via ABC system (rxn05555_c)
   H2O [cytosol] + ATP [cytosol] + Fe2+ [extracellular] => ADP [cytosol] + Phosphate [cytosol] + H+ [cytosol] + Fe2+ [cytosol]
   Genes: 1597__SBML_DOTkSBML_DOT__peg_._211

31. oligopeptide-transporting ATPase (rxn05535_c), EC 3.6.3.23, 3.A.1.5.-
   H2O [cytosol] + ATP [cytosol] + Gly-Met [extracellular] => ADP [cytosol] + Phosphate [cytosol] + H+ [cytosol] + Gly-Met [cytosol]
   Genes: (1597__SBML_DOTkSBML_DOT__peg_._1014 or 1597__SBML_DOTkSBML_DOT__peg_._529 or 1597__SBML_DOTkSBML_DOT__peg_._6) or (1597__SBML_DOTkSBML_DOT__peg_._1012 or 1597__SBML_DOTkSBML_DOT__peg_._527 or 1597__SBML_DOTkSBML_DOT__peg_._9) or (1597__SBML_DOTkSBML_DOT__peg_._1013 or 1597__SBML_DOTkSBML_DOT__peg_._530 or 1597__SBML_DOTkSBML_DOT__peg_._7) or (1597__SBML_DOTkSBML_DOT__peg_._1010 or 1597__SBML_DOTkSBML_DOT__peg_._1439 or 1597__SBML_DOTkSBML_DOT__peg_._2037 or 1597__SBML_DOTkSBML_DOT__peg_._2289 or 1597__SBML_DOTkSBML_DOT__peg_._3019 or 1597__SBML_DOTkSBML_DOT__peg_._526)

32. phosphate-transporting ATPase (rxn05145_c), EC 3.6.3.27, 3.A.1.7.-, 7.3.2.1
   H2O [cytosol] + ATP [cytosol] + Phosphate [extracellular] <=> ADP [cytosol] + 2 Phosphate [cytosol] + H+ [cytosol]
   Genes: (1597__SBML_DOTkSBML_DOT__peg_._1828 or 1597__SBML_DOTkSBML_DOT__peg_._318) and (1597__SBML_DOTkSBML_DOT__peg_._1831 or 1597__SBML_DOTkSBML_DOT__peg_._1832) and 1597__SBML_DOTkSBML_DOT__peg_._1829 and 1597__SBML_DOTkSBML_DOT__peg_._1830

33. nonpolar-amino-acid-transporting ATPase (rxn05219_c), EC 3.6.3.22
   H2O [cytosol] + ATP [cytosol] + L-Methionine [extracellular] => ADP [cytosol] + Phosphate [cytosol] + L-Methionine [cytosol] + H+ [cytosol]
   Genes: (1597__SBML_DOTkSBML_DOT__peg_._2803 or 1597__SBML_DOTkSBML_DOT__peg_._2805 or 1597__SBML_DOTkSBML_DOT__peg_._929) and 1597__SBML_DOTkSBML_DOT__peg_._2801

34. cytochrome oxidase bo3 (ubiquinol-8: 2.5 protons) (rxn10113_c)
   0.5 O2 [cytosol] + 2.5 H+ [cytosol] + Ubiquinol-8 [cytosol] => H2O [cytosol] + 2.5 H+ [extracellular] + Ubiquinone-8 [cytosol]
   Genes: (1597__SBML_DOTkSBML_DOT__peg_._1539 or 1597__SBML_DOTkSBML_DOT__peg_._709 or 1597__SBML_DOTkSBML_DOT__peg_._710) and (1597__SBML_DOTkSBML_DOT__peg_._1540 or 1597__SBML_DOTkSBML_DOT__peg_._709 or 1597__SBML_DOTkSBML_DOT__peg_._710)

35. Choline ABC transport (rxn05184_c)
   H2O [cytosol] + ATP [cytosol] + Choline sulfate [extracellular] => ADP [cytosol] + Phosphate [cytosol] + H+ [cytosol] + Choline sulfate [cytosol]
   Genes: 1597__SBML_DOTkSBML_DOT__peg_._1748

36. zinc transport via ABC system (rxn05150_c), EC 3.A.1.15.-, 7.2.2.s
   H2O [cytosol] + ATP [cytosol] + Zn2+ [extracellular] => ADP [cytosol] + Phosphate [cytosol] + Zn2+ [cytosol] + H+ [cytosol]
   Genes: 1597__SBML_DOTkSBML_DOT__peg_._2356

37. choline transport via ABC system (rxn05159_c)
   H2O [cytosol] + ATP [cytosol] + Choline [extracellular] => ADP [cytosol] + Phosphate [cytosol] + H+ [cytosol] + Choline [cytosol]
   Genes: 1597__SBML_DOTkSBML_DOT__peg_._1748

38. oligopeptide-transporting ATPase (rxn05533_c), EC 3.6.3.23, 3.A.1.5.-
   H2O [cytosol] + ATP [cytosol] + ala-L-asp-L [extracellular] => ADP [cytosol] + Phosphate [cytosol] + H+ [cytosol] + ala-L-asp-L [cytosol]
   Genes: (1597__SBML_DOTkSBML_DOT__peg_._1014 or 1597__SBML_DOTkSBML_DOT__peg_._529 or 1597__SBML_DOTkSBML_DOT__peg_._6) or (1597__SBML_DOTkSBML_DOT__peg_._1012 or 1597__SBML_DOTkSBML_DOT__peg_._527 or 1597__SBML_DOTkSBML_DOT__peg_._9) or (1597__SBML_DOTkSBML_DOT__peg_._1013 or 1597__SBML_DOTkSBML_DOT__peg_._530 or 1597__SBML_DOTkSBML_DOT__peg_._7) or (1597__SBML_DOTkSBML_DOT__peg_._1010 or 1597__SBML_DOTkSBML_DOT__peg_._1439 or 1597__SBML_DOTkSBML_DOT__peg_._2037 or 1597__SBML_DOTkSBML_DOT__peg_._2289 or 1597__SBML_DOTkSBML_DOT__peg_._3019 or 1597__SBML_DOTkSBML_DOT__peg_._526)

39. melibiose transport in via symport (rxn05612_c)
   H+ [extracellular] + Melibiose [extracellular] <=> H+ [cytosol] + Melibiose [cytosol]
   Genes: 1597__SBML_DOTkSBML_DOT__peg_._206

40. ethanesulfonate transport via ABC system (rxn05552_c)
   H2O [cytosol] + ATP [cytosol] + ethanesulfonate [extracellular] => ADP [cytosol] + Phosphate [cytosol] + H+ [cytosol] + ethanesulfonate [cytosol]
   Genes: 1597__SBML_DOTkSBML_DOT__peg_._2524

41. ATP phosphohydrolase (taurine-importing) (rxn05172_c), EC 3.6.3.36, 3.A.1.17.-
   H2O [cytosol] + ATP [cytosol] + Taurine [extracellular] => ADP [cytosol] + Phosphate [cytosol] + H+ [cytosol] + Taurine [cytosol]
   Genes: 1597__SBML_DOTkSBML_DOT__peg_._2524 or 1597__SBML_DOTkSBML_DOT__peg_._1145

42. 2-dehydro-3-deoxy-D-gluconate transport via proton symport, reversible (rxn05681_c)
   H+ [extracellular] + 2-keto-3-deoxygluconate [extracellular] <=> H+ [cytosol] + 2-keto-3-deoxygluconate [cytosol]
   Genes: 1597__SBML_DOTkSBML_DOT__peg_._3142

43. Gly-Phe ABC transporters (rxn12850_c), EC 3.A.1.5.-
   H2O [cytosol] + ATP [cytosol] + Gly-Phe [extracellular] => ADP [cytosol] + Phosphate [cytosol] + H+ [cytosol] + Gly-Phe [cytosol]
   Genes: (1597__SBML_DOTkSBML_DOT__peg_._1014 or 1597__SBML_DOTkSBML_DOT__peg_._529 or 1597__SBML_DOTkSBML_DOT__peg_._6) or (1597__SBML_DOTkSBML_DOT__peg_._1012 or 1597__SBML_DOTkSBML_DOT__peg_._527 or 1597__SBML_DOTkSBML_DOT__peg_._9) or (1597__SBML_DOTkSBML_DOT__peg_._1013 or 1597__SBML_DOTkSBML_DOT__peg_._530 or 1597__SBML_DOTkSBML_DOT__peg_._7) or (1597__SBML_DOTkSBML_DOT__peg_._1010 or 1597__SBML_DOTkSBML_DOT__peg_._1439 or 1597__SBML_DOTkSBML_DOT__peg_._2037 or 1597__SBML_DOTkSBML_DOT__peg_._2289 or 1597__SBML_DOTkSBML_DOT__peg_._3019 or 1597__SBML_DOTkSBML_DOT__peg_._526)

44. D-serine transport via proton symport (rxn05649_c), EC 2.A.3.1.-
   H+ [extracellular] + D-Serine [extracellular] <=> H+ [cytosol] + D-Serine [cytosol]
   Genes: 1597__SBML_DOTkSBML_DOT__peg_._1278

45. SERt2 (rxn05307_c), EC 2.A.42.-.-
   L-Serine [extracellular] + H+ [extracellular] <=> L-Serine [cytosol] + H+ [cytosol]
   Genes: 1597__SBML_DOTkSBML_DOT__peg_._1278

46. D-xylose transport in via proton symport (rxn05671_c)
   H+ [extracellular] + Xylose [extracellular] <=> H+ [cytosol] + Xylose [cytosol]
   Genes: 1597__SBML_DOTkSBML_DOT__peg_._2786 or 1597__SBML_DOTkSBML_DOT__peg_._2994

47. D-methionine transport via ABC system (rxn05183_c), EC 7.4.2.j
   H2O [cytosol] + ATP [cytosol] + D-Methionine [extracellular] => ADP [cytosol] + Phosphate [cytosol] + H+ [cytosol] + D-Methionine [cytosol]
   Genes: (1597__SBML_DOTkSBML_DOT__peg_._2803 or 1597__SBML_DOTkSBML_DOT__peg_._2805 or 1597__SBML_DOTkSBML_DOT__peg_._929) and 1597__SBML_DOTkSBML_DOT__peg_._2801

48. Butyro-betaine ABC transport (rxn05193_c)
   H2O [cytosol] + ATP [cytosol] + Butyro-betaine [extracellular] => ADP [cytosol] + Phosphate [cytosol] + H+ [cytosol] + Butyro-betaine [cytosol]
   Genes: (1597__SBML_DOTkSBML_DOT__peg_._1384 or 1597__SBML_DOTkSBML_DOT__peg_._1984) and (1597__SBML_DOTkSBML_DOT__peg_._1384 or 1597__SBML_DOTkSBML_DOT__peg_._1985) and 1597__SBML_DOTkSBML_DOT__peg_._1986

49. Gly-Cys ABC transporters (rxn12848_c), EC 3.A.1.5.-
   H2O [cytosol] + ATP [cytosol] + Gly-Cys [extracellular] => ADP [cytosol] + Phosphate [cytosol] + H+ [cytosol] + Gly-Cys [cytosol]
   Genes: (1597__SBML_DOTkSBML_DOT__peg_._1014 or 1597__SBML_DOTkSBML_DOT__peg_._529 or 1597__SBML_DOTkSBML_DOT__peg_._6) or (1597__SBML_DOTkSBML_DOT__peg_._1012 or 1597__SBML_DOTkSBML_DOT__peg_._527 or 1597__SBML_DOTkSBML_DOT__peg_._9) or (1597__SBML_DOTkSBML_DOT__peg_._1013 or 1597__SBML_DOTkSBML_DOT__peg_._530 or 1597__SBML_DOTkSBML_DOT__peg_._7) or (1597__SBML_DOTkSBML_DOT__peg_._1010 or 1597__SBML_DOTkSBML_DOT__peg_._1439 or 1597__SBML_DOTkSBML_DOT__peg_._2037 or 1597__SBML_DOTkSBML_DOT__peg_._2289 or 1597__SBML_DOTkSBML_DOT__peg_._3019 or 1597__SBML_DOTkSBML_DOT__peg_._526)

50. Xanthine ion-coupled transport (rxn05202_c), EC 2.A.40.-.-
   H+ [extracellular] + XAN [extracellular] <=> H+ [cytosol] + XAN [cytosol]
   Genes: 1597__SBML_DOTkSBML_DOT__peg_._2224

51. oligopeptide-transporting ATPase (rxn05547_c), EC 3.6.3.23, 3.A.1.5.-
   H2O [cytosol] + ATP [cytosol] + Gly-Gln [extracellular] => ADP [cytosol] + Phosphate [cytosol] + H+ [cytosol] + Gly-Gln [cytosol]
   Genes: (1597__SBML_DOTkSBML_DOT__peg_._1014 or 1597__SBML_DOTkSBML_DOT__peg_._529 or 1597__SBML_DOTkSBML_DOT__peg_._6) or (1597__SBML_DOTkSBML_DOT__peg_._1012 or 1597__SBML_DOTkSBML_DOT__peg_._527 or 1597__SBML_DOTkSBML_DOT__peg_._9) or (1597__SBML_DOTkSBML_DOT__peg_._1013 or 1597__SBML_DOTkSBML_DOT__peg_._530 or 1597__SBML_DOTkSBML_DOT__peg_._7) or (1597__SBML_DOTkSBML_DOT__peg_._1010 or 1597__SBML_DOTkSBML_DOT__peg_._1439 or 1597__SBML_DOTkSBML_DOT__peg_._2037 or 1597__SBML_DOTkSBML_DOT__peg_._2289 or 1597__SBML_DOTkSBML_DOT__peg_._3019 or 1597__SBML_DOTkSBML_DOT__peg_._526)

52. riboflavin transport in via proton symport (rxn05645_c)
   H+ [extracellular] + Riboflavin [extracellular] <=> H+ [cytosol] + Riboflavin [cytosol]
   Genes: 1597__SBML_DOTkSBML_DOT__peg_._2145